# Cardiolipin Biosynthesis CL(a-13:0/a-25:0/a-17:0/i-14:0) (SMP0044996, PW045900)

Organism: Homo sapiens
Category: Disease

## Description
Cardiolipin (CL) is an important component of the inner mitochondrial membrane where it constitutes about 20% of the total lipid composition. It is essential for the optimal function of numerous enzymes that are involved in mitochondrial energy metabolism. (Wikipedia) Cardiolipin biosynthesis occurs mainly in the mitochondria, but there also exists an alternative synthesis route for CDP-diacylglycerol that takes place in the endoplasmic reticulum. This second route may supplement this pathway. All membrane-localized enzymes are coloured dark green in the image. First, dihydroxyacetone phosphate (or glycerone phosphate) from glycolysis is used by the cytosolic enzyme glycerol-3-phosphate dehydrogenase [NAD(+)] to synthesize sn-glycerol 3-phosphate. Second, the mitochondrial outer membrane enzyme glycerol-3-phosphate acyltransferase esterifies an acyl-group to the sn-1 position of sn-glycerol 3-phosphate to form 1-acyl-sn-glycerol 3-phosphate (lysophosphatidic acid or LPA). Third, the enzyme 1-acyl-sn-glycerol-3-phosphate acyltransferase converts LPA into phosphatidic acid (PA or 1,2-diacyl-sn-glycerol 3-phosphate) by esterifying an acyl-group to the sn-2 position of the glycerol backbone. PA is then transferred to the inner mitochondrial membrane to continue cardiolipin synthesis. Fourth, magnesium-dependent phosphatidate cytidylyltransferase catalyzes the conversion of PA into CDP-diacylglycerol. Fifth, CDP-diacylglycerol--glycerol-3-phosphate 3-phosphatidyltransferase synthesizes phosphatidylglycerophosphate (PGP). Sixth, phosphatidylglycerophosphatase and protein-tyrosine phosphatase dephosphorylates PGP to form phosphatidylglycerol (PG). Last, cardiolipin synthase catalyzes the synthesis of cardiolipin by transferring a phosphatidyl group from a second CDP-diacylglycerol to PG. It requires a divalent metal cation cofactor. Newly synthesized cardiolipins undergo remodeling, a process carried out by the enzyme tafazzin. A mutated tafazzin gene disrupts this post-synthetic remodeling and causes Barth syndrome (BTHS), an X-linked human disease (PMID: 16973164). BTHS patients seem to lack acyl specificity and consequently, many potential cardiolipin species can exist (PMID: 16226238).

## Proteins
Phosphatidate cytidylyltransferase 2 (CDS2, O95674); Cardiolipin synthase (CRLS1, Q9UJA2); CDP-diacylglycerol--glycerol-3-phosphate 3-phosphatidyltransferase, mitochondrial (PGS1, Q32NB8); Glycerol-3-phosphate acyltransferase 1, mitochondrial (GPAM, Q9HCL2); Glycerol-3-phosphate dehydrogenase [NAD(+)], cytoplasmic (GPD1, P21695); Phosphatidylglycerophosphatase and protein-tyrosine phosphatase 1 (PTPMT1, Q8WUK0); 1-acyl-sn-glycerol-3-phosphate acyltransferase epsilon (AGPAT5, Q9NUQ2)

## Metabolites
Anteisopentacosanoyl-CoA; Anteisotridecanoyl-CoA; CDP-DG(a-13:0/a-25:0); CDP-DG(a-17:0/i-14:0); CL(a-13:0/a-25:0/a-17:0/i-14:0); Coenzyme A; Cytidine monophosphate; Cytidine triphosphate; Dihydroxyacetone phosphate; Glycerol 3-phosphate; Hydrogen Ion; LPA(a-13:0/0:0); NAD; NADH; PA(a-13:0/a-25:0); PG(a-13:0/a-25:0); PGP(a-13:0/a-25:0); Phosphate; Pyrophosphate; Water

## Steps
1. NADH + Dihydroxyacetone phosphate + Hydrogen Ion => NAD + Glycerol 3-phosphate; enzyme: Glycerol-3-phosphate dehydrogenase [NAD(+)], cytoplasmic (GPD1)
2. Anteisotridecanoyl-CoA + Glycerol 3-phosphate => Coenzyme A + LPA(a-13:0/0:0); enzyme: Glycerol-3-phosphate acyltransferase 1, mitochondrial (GPAM)
3. Anteisopentacosanoyl-CoA + LPA(a-13:0/0:0) => Coenzyme A + PA(a-13:0/a-25:0); enzyme: 1-acyl-sn-glycerol-3-phosphate acyltransferase epsilon (AGPAT5)
4. Cytidine triphosphate + PA(a-13:0/a-25:0) => CDP-DG(a-13:0/a-25:0) + Pyrophosphate; enzyme: Phosphatidate cytidylyltransferase 2 (CDS2); EC 2.7.7.41
5. CDP-DG(a-13:0/a-25:0) + Glycerol 3-phosphate => PGP(a-13:0/a-25:0) + Cytidine monophosphate; enzyme: CDP-diacylglycerol--glycerol-3-phosphate 3-phosphatidyltransferase, mitochondrial (PGS1); EC 2.7.8.5
6. PGP(a-13:0/a-25:0) + Water => PG(a-13:0/a-25:0) + Phosphate; enzyme: Phosphatidylglycerophosphatase and protein-tyrosine phosphatase 1 (PTPMT1)
7. CDP-DG(a-17:0/i-14:0) + PG(a-13:0/a-25:0) => Cytidine monophosphate + CL(a-13:0/a-25:0/a-17:0/i-14:0); enzyme: Cardiolipin synthase (CRLS1)

## Linked pathways
Glycolysis via Dihydroxyacetone phosphate

## References
PMID 16678169, PMID 21173190, PMID 22409430, PMID 18238778, PMID 16460752, PMID 24549054, PMID 7772607, PMID 14702039, PMID 17974005